# 2-Oxocarboxylic acid metabolism - Williamsoniiplasma somnilux
KEGG pathway esx01210
Organism: Williamsoniiplasma somnilux (Prokaryotes > Bacteria > Mycoplasmatota > Williamsoniiplasma)
Genes are placed on KEGG's reference pathway by orthology. The organism may not use every step.
Class: Pathway map

[Reactions]
  2-Oxoglutarate => Succinyl-CoA. 2-Oxoglutarate + CoA + NAD+ <=> Succinyl-CoA + CO2 + NADH + H+ (R08549, EC 1.2.1.105). Catalysed by dihydrolipoyl dehydrogenase: pdhD (ESOMN_v1c05480).
  2-Oxoadipate => Glutaryl-CoA. 2-Oxoadipate + CoA + NAD+ <=> Glutaryl-CoA + CO2 + NADH + H+ (R01933, EC 1.2.1.-). Catalysed by dihydrolipoyl dehydrogenase: pdhD.
  Pyruvate => Acetyl-CoA. Pyruvate + CoA + NAD+ <=> Acetyl-CoA + CO2 + NADH + H+ (R00209, EC 1.2.1.104). Catalysed by pyruvate dehydrogenase E1 component subunit alpha: pdhA (ESOMN_v1c05510); pyruvate dehydrogenase E1 component subunit beta: pdhB (ESOMN_v1c05500); dihydrolipoyl dehydrogenase: pdhD; pyruvate dehydrogenase E2 component (dihydrolipoyllysine-residue acetyltransferase): pdhC (ESOMN_v1c05490).
  3-Methyl-2-oxobutanoic acid => 2-Methylpropanoyl-CoA. 3-Methyl-2-oxobutanoic acid + CoA + NAD+ <=> 2-Methylpropanoyl-CoA + CO2 + NADH + H+ (R01210, EC 1.2.1.25). Catalysed by dihydrolipoyl dehydrogenase: pdhD.
  (S)-3-Methyl-2-oxopentanoic acid => (S)-2-Methylbutanoyl-CoA. (S)-3-Methyl-2-oxopentanoic acid + CoA + NAD+ <=> (S)-2-Methylbutanoyl-CoA + CO2 + NADH + H+ (R03171, EC 1.2.1.25). Catalysed by dihydrolipoyl dehydrogenase: pdhD.
  4-Methyl-2-oxopentanoate => 3-Methylbutanoyl-CoA. 4-Methyl-2-oxopentanoate + CoA + NAD+ <=> 3-Methylbutanoyl-CoA + CO2 + NADH + H+ (R01651, EC 1.2.1.25). Catalysed by dihydrolipoyl dehydrogenase: pdhD.

[Modules complete in this genome]
  Pyruvate oxidation, pyruvate => acetyl-CoA (M00307)
